KBase model GCF_001547995.1: Inositol phosphate metabolism
Organism: Asaia bogorensis NBRC 16594
5 reactions and 5 genes.
The model file names no subsystems; reactions are grouped by the subsystem or pathway that their identifiers have in BiGG, VMH, KEGG or MetaCyc, so a group may be only a fragment of its pathway.

- H2O + Inositol 1-phosphate → Phosphate + L-Inositol in the cytosol. 1D-myo-Inositol 1-phosphate phosphohydrolase (EC 3.1.3.25), encoded by Asbog_RS04605 and Asbog_RS12795. KEGG R01185.
- H2O + Inositol 4-phosphate → Phosphate + L-Inositol in the cytosol. 1D-myo-Inositol 4-phosphate phosphohydrolase (EC 3.1.3.25), encoded by Asbog_RS04605 and Asbog_RS12795. KEGG R01186.
- 2-Inosose → H2O + DKDI in the cytosol. 2,4,6/3,5-Pentahydroxycyclohexanone hydro-lyase (EC 4.2.1.44), encoded by iolE [Asbog_RS01770] and iolE [Asbog_RS01675]. KEGG R02782.
- H2O + DKDI → H+ + 5-Deoxy glucuronic acid in the cytosol. 3D-(3,5/4)-Trihydroxycyclohexane-1,2-dione acylhydrolase (decyclizing) (EC 3.7.1.-, 3.7.1.22), encoded by iolD [Asbog_RS01670]. KEGG R08603.
- 5-Deoxy glucuronic acid ⇌ DKH in the cytosol. 5-Deoxy-glucuranate isomerase (EC 5.3.1.-), encoded by iolB [Asbog_RS01680]. KEGG R08503.

Genes: Asbog_RS04605, Asbog_RS12795, iolB, iolE, iolD